AGORA2 Escherichia coli P0302293 9: Cholesterol metabolism
Organism: Escherichia coli P0302293 9
4 reactions and 3 genes.

1. Dimethylallyltranstransferase, EC 2.5.1.1
   Dimethylallyl diphosphate + Isopentenyl diphosphate => Geranyl diphosphate + Diphosphate  (cytosol)
   Genes: unknown genes and ECP03022939_RS16415 and ECP03022939_RS02170

2. Geranyltranstransferase, EC 2.5.1.10
   Geranyl diphosphate + Isopentenyl diphosphate => Farnesyl diphosphate + Diphosphate  (cytosol)
   Genes: ECP03022939_RS02170 and unknown gene and ECP03022939_RS16415 and unknown gene

3. Farnesyltranstransferase, EC 2.5.1.29
   Farnesyl diphosphate + Isopentenyl diphosphate => 2-trans,6-trans,10-trans-geranylgeranyl diphosphate(3-) + Diphosphate  (cytosol)
   Genes: ECP03022939_RS16415

4. Farnesyltranstransferase (Trans, Trans, Cis-Geranylgeranyl Diphosphate-Generating), EC 2.5.1.-
   Farnesyl diphosphate + Isopentenyl diphosphate => Diphosphate + trans,trans,cis-Geranylgeranyl diphosphate  (cytosol)
   Genes: ECP03022939_RS00850